A KEGG organism pathway
Organism: Taylorella equigenitalis MCE9 (Prokaryotes > Bacteria > Betaproteobacteria > Taylorella)
Derived from the reference map by orthology, which does not show that the pathway is active here.
Only part of this genome's gene assignments is listed here. (part 2 of 2)

Further reactions
trans,trans-Farnesyl diphosphate <=> di-trans,poly-cis-Undecaprenyl diphosphate. trans,trans-Farnesyl diphosphate + 8 Isopentenyl diphosphate <=> di-trans,poly-cis-Undecaprenyl diphosphate + 8 Diphosphate (R06447, EC 2.5.1.31). Catalysed by undecaprenyl diphosphate synthase: TEQUI_1404.
trans,trans-Farnesyl diphosphate <=> all-trans-Octaprenyl diphosphate. trans,trans-Farnesyl diphosphate + 5 Isopentenyl diphosphate <=> all-trans-Octaprenyl diphosphate + 5 Diphosphate (R09248, EC 2.5.1.90). Catalysed by octaprenyl-diphosphate synthase: TEQUI_0804.
Acyl-carrier protein + Malonyl-CoA <=> Malonyl-[acyl-carrier protein]. Malonyl-CoA + Acyl-carrier protein <=> CoA + Malonyl-[acyl-carrier protein] (R01626, EC 2.3.1.39). Catalysed by [acyl-carrier-protein] S-malonyltransferase: TEQUI_1098.
Acetyl-CoA <=> Malonyl-CoA. ATP + Acetyl-CoA + HCO3- <=> ADP + Orthophosphate + Malonyl-CoA (R00742, EC 6.4.1.2). Catalysed by acetyl-CoA carboxylase, biotin carboxylase subunit: TEQUI_0408; acetyl-CoA carboxylase carboxyl transferase subunit alpha: TEQUI_1199; acetyl-CoA carboxylase carboxyl transferase subunit beta: TEQUI_1087.
Acetaldehyde <=> Acetate. Acetaldehyde + NAD+ + H2O <=> Acetate + NADH + H+ (R00710, EC 1.2.1.3). Catalysed by alcohol / (R,R)-butanediol / aldehyde dehydrogenase: TEQUI_0896.
Acetate <=> Acetyl-CoA. ATP + Acetate + CoA <=> AMP + Diphosphate + Acetyl-CoA (R00235, EC 6.2.1.1). Catalysed by acetyl-CoA synthetase: TEQUI_1181.
Malonyl-CoA <=> Dodecanoyl-[acyl-carrier protein]. Malonyl-CoA + Acetyl-CoA <=> Dodecanoyl-[acyl-carrier protein] (R11671). Catalysed by 3-oxoacyl-[acyl-carrier protein] reductase: TEQUI_1099; enoyl-[acyl-carrier protein] reductase I: TEQUI_0916; [acyl-carrier-protein] S-malonyltransferase: TEQUI_1098.
Pyruvate <=> Phosphoenolpyruvate. ATP + Pyruvate + H2O <=> AMP + Phosphoenolpyruvate + Orthophosphate (R00199, EC 2.7.9.2). Catalysed by pyruvate, water dikinase: TEQUI_1418.
Pyruvate <=> Acetyl-CoA. Pyruvate + CoA + NAD+ <=> Acetyl-CoA + CO2 + NADH + H+ (R00209, EC 1.2.1.104). Catalysed by pyruvate dehydrogenase E1 component: TEQUI_1387; dihydrolipoyl dehydrogenase: TEQUI_1311, TEQUI_1389; pyruvate dehydrogenase E2 component (dihydrolipoyllysine-residue acetyltransferase): TEQUI_1388.
4-Coumarate <=> 4-Hydroxystyrene. 4-Coumarate <=> 4-Hydroxystyrene + CO2 (R02952, EC 4.1.1.102). Catalysed by flavin prenyltransferase: TEQUI_0881.
L-Tyrosine <=> 3-(4-Hydroxyphenyl)pyruvate. L-Tyrosine + 2-Oxoglutarate <=> 3-(4-Hydroxyphenyl)pyruvate + L-Glutamate (R00734, EC 2.6.1.57). Catalysed by aromatic-amino-acid transaminase: TEQUI_1463.
Dimethylallyl diphosphate <=> tRNA containing 6-isopentenyladenosine. Dimethylallyl diphosphate + tRNA adenine <=> Diphosphate + tRNA containing 6-isopentenyladenosine (R01122, EC 2.5.1.75). Catalysed by tRNA dimethylallyltransferase: TEQUI_0255.
Dimethylallyl diphosphate <=> 1-Hydroxy-2-methyl-2-butenyl 4-diphosphate. Dimethylallyl diphosphate + 2 Oxidized ferredoxin + H2O <=> 1-Hydroxy-2-methyl-2-butenyl 4-diphosphate + 2 Reduced ferredoxin + 2 H+ (R08210, EC 1.17.7.4). Catalysed by 4-hydroxy-3-methylbut-2-en-1-yl diphosphate reductase: TEQUI_1128.
2-Oxoglutarate <=> Succinyl-CoA. 2-Oxoglutarate + CoA + NAD+ <=> Succinyl-CoA + CO2 + NADH + H+ (R08549, EC 1.2.1.105). Catalysed by 2-oxoglutarate dehydrogenase E1 component: TEQUI_1309; dihydrolipoyl dehydrogenase: TEQUI_1311, TEQUI_1389; 2-oxoglutarate dehydrogenase E2 component (dihydrolipoamide succinyltransferase): TEQUI_1310.
N-Acetyl-L-glutamate <=> N-Acetyl-L-glutamate 5-phosphate. ATP + N-Acetyl-L-glutamate <=> ADP + N-Acetyl-L-glutamate 5-phosphate (R02649, EC 2.7.2.8). Catalysed by acetylglutamate kinase: TEQUI_0598.
Uroporphyrinogen I <=> Coproporphyrinogen I. Uroporphyrinogen I <=> Coproporphyrinogen I + 4 CO2 (R04972, EC 4.1.1.37). Catalysed by uroporphyrinogen decarboxylase: TEQUI_0814.
Heme <=> Biliverdin-IX-delta. Heme + 3 Reduced acceptor + 3 Oxygen <=> Biliverdin-IX-delta + CO + Fe2+ + 3 Acceptor + 3 H2O (R11816, EC 1.14.99.58). Catalysed by heme oxygenase (biliverdin-IX-beta and delta-forming): TEQUI_0033.
3-Phospho-D-glycerate <=> 3-Phospho-D-glyceroyl phosphate. ATP + 3-Phospho-D-glycerate <=> ADP + 3-Phospho-D-glyceroyl phosphate (R01512, EC 2.7.2.3). Catalysed by phosphoglycerate kinase: TEQUI_0350.
3-Phospho-D-glycerate <=> 3-Phosphonooxypyruvate. 3-Phospho-D-glycerate + NAD+ <=> 3-Phosphonooxypyruvate + NADH + H+ (R01513, EC 1.1.1.95). Catalysed by D-3-phosphoglycerate dehydrogenase / 2-oxoglutarate reductase: TEQUI_0604.
L-Serine <=> Pyruvate. L-Serine <=> Pyruvate + Ammonia (R00220, EC 4.3.1.19). Catalysed by threonine dehydratase: TEQUI_0858.
L-Serine <=> O-Phospho-L-serine. O-Phospho-L-serine + H2O <=> L-Serine + Orthophosphate (R00582, EC 3.1.3.3). Catalysed by phosphoserine phosphatase: TEQUI_1059.
O-Phospho-L-serine <=> 3-Phosphonooxypyruvate. O-Phospho-L-serine + 2-Oxoglutarate <=> 3-Phosphonooxypyruvate + L-Glutamate (R04173, EC 2.6.1.52). Catalysed by phosphoserine aminotransferase: TEQUI_1159.
2-(2'-Methylthio)ethylmalic acid <=> 3-(2'-Methylthio)ethylmalic acid (R08620, EC 4.2.1.170). Catalysed by 3-isopropylmalate/(R)-2-methylmalate dehydratase large subunit: TEQUI_1484.
L-Homocysteine <=> L-Methionine. 5-Methyltetrahydropteroyltri-L-glutamate + L-Homocysteine <=> Tetrahydropteroyltri-L-glutamate + L-Methionine (R04405, EC 2.1.1.14). Catalysed by 5-methyltetrahydropteroyltriglutamate--homocysteine methyltransferase: TEQUI_0936.
2-Phospho-D-glycerate <=> Phosphoenolpyruvate. 2-Phospho-D-glycerate <=> Phosphoenolpyruvate + H2O (R00658, EC 4.2.1.11). Catalysed by enolase 1/2/3: TEQUI_0011.
2-Phospho-D-glycerate <=> 3-Phospho-D-glycerate (R01518, EC 5.4.2.11). Catalysed by 2,3-bisphosphoglycerate-dependent phosphoglycerate mutase: TEQUI_0744.
Ammonia <=> L-Glutamine. L-Glutamine + H2O <=> L-Glutamate + Ammonia (R00256, EC 6.3.5.5). Catalysed by carbamoyl-phosphate synthase large subunit: TEQUI_0239; carbamoyl-phosphate synthase small subunit: TEQUI_0240.
L-Proline <=> (S)-1-Pyrroline-5-carboxylate. L-Proline + NAD+ <=> (S)-1-Pyrroline-5-carboxylate + NADH + H+ (R01248, EC 1.5.1.2). Catalysed by pyrroline-5-carboxylate reductase: TEQUI_1377.
L-Proline <=> (S)-1-Pyrroline-5-carboxylate. L-Proline + NADP+ <=> (S)-1-Pyrroline-5-carboxylate + NADPH + H+ (R01251, EC 1.5.1.2). Catalysed by pyrroline-5-carboxylate reductase: TEQUI_1377.
L-Proline <=> (S)-1-Pyrroline-5-carboxylate. L-Proline + Quinone <=> (S)-1-Pyrroline-5-carboxylate + Hydroquinone (R01253, EC 1.5.5.2). Catalysed by RHH-type transcriptional regulator, proline utilization regulon repressor / proline dehydrogenase / delta 1-pyrroline-5-carboxylate dehydrogenase: TEQUI_0994.
Phosphatidate <=> CDP-diacylglycerol. CTP + Phosphatidate <=> Diphosphate + CDP-diacylglycerol (R01799, EC 2.7.7.41). Catalysed by phosphatidate cytidylyltransferase: TEQUI_1405.
Phosphatidate <=> 1-Acyl-sn-glycerol 3-phosphate. Phosphatidate + CoA <=> 1-Acyl-sn-glycerol 3-phosphate + Acyl-CoA (R02241, EC 2.3.1.51). Catalysed by 1-acyl-sn-glycerol-3-phosphate acyltransferase: TEQUI_0321.
1,2-Diacyl-sn-glycerol <=> Phosphatidate. ATP + 1,2-Diacyl-sn-glycerol <=> ADP + Phosphatidate (R02240, EC 2.7.1.107). Catalysed by diacylglycerol kinase (ATP): TEQUI_0972.
ADP <=> ATP. ATP + NDP <=> ADP + Nucleoside triphosphate (R00331, EC 2.7.4.6). Catalysed by nucleoside-diphosphate kinase: TEQUI_1536.
N-Acetyl-L-glutamate 5-semialdehyde <=> N-Acetyl-L-glutamate 5-phosphate. N-Acetyl-L-glutamate 5-semialdehyde + Orthophosphate + NADP+ <=> N-Acetyl-L-glutamate 5-phosphate + NADPH + H+ (R03443, EC 1.2.1.38). Catalysed by N-acetyl-gamma-glutamyl-phosphate reductase: TEQUI_0600.
S-Adenosylmethioninamine + Putrescine <=> Spermidine. S-Adenosylmethioninamine + Putrescine <=> 5'-Methylthioadenosine + Spermidine (R01920, EC 2.5.1.16). Catalysed by spermidine synthase: TEQUI_1436.
L-Ornithine <=> L-Proline. L-Ornithine <=> L-Proline + Ammonia (R00671, EC 4.3.1.12). Catalysed by ornithine cyclodeaminase: TEQUI_1395.
sn-Glycerol 3-phosphate <=> Glycerone phosphate. sn-Glycerol 3-phosphate + NAD+ <=> Glycerone phosphate + NADH + H+ (R00842, EC 1.1.1.94). Catalysed by glycerol-3-phosphate dehydrogenase (NAD(P)+): TEQUI_0741.
sn-Glycerol 3-phosphate <=> Glycerone phosphate. sn-Glycerol 3-phosphate + NADP+ <=> Glycerone phosphate + NADPH + H+ (R00844, EC 1.1.1.94). Catalysed by glycerol-3-phosphate dehydrogenase (NAD(P)+): TEQUI_0741.
sn-Glycerol 3-phosphate <=> 1-Acyl-sn-glycerol 3-phosphate. Acyl phosphate + sn-Glycerol 3-phosphate <=> 1-Acyl-sn-glycerol 3-phosphate + Orthophosphate (R12241, EC 2.3.1.275). Catalysed by acyl phosphate:glycerol-3-phosphate acyltransferase: TEQUI_1555.
D-Ribulose 5-phosphate <=> D-Xylulose 5-phosphate (R01529, EC 5.1.3.1). Catalysed by ribulose-phosphate 3-epimerase: TEQUI_0840.
2-Polyprenyl-6-methoxy-1,4-benzoquinone <=> 2-Polyprenyl-3-methyl-6-methoxy-1,4-benzoquinone. 2-Polyprenyl-6-methoxy-1,4-benzoquinone + S-Adenosyl-L-methionine <=> 2-Polyprenyl-3-methyl-6-methoxy-1,4-benzoquinone + S-Adenosyl-L-homocysteine (R08774). Catalysed by demethylmenaquinone methyltransferase / 2-methoxy-6-polyprenyl-1,4-benzoquinol methylase: TEQUI_0861.
D-Fructose 1,6-bisphosphate <=> Glycerone phosphate + D-Glyceraldehyde 3-phosphate (R01068, EC 4.1.2.13). Catalysed by fructose-bisphosphate aldolase, class II: TEQUI_0348.
D-Glyceraldehyde 3-phosphate <=> Glycerone phosphate (R01015, EC 5.3.1.1). Catalysed by triosephosphate isomerase (TIM): TEQUI_1037.
D-Glyceraldehyde 3-phosphate <=> 3-Phospho-D-glyceroyl phosphate. D-Glyceraldehyde 3-phosphate + Orthophosphate + NAD+ <=> 3-Phospho-D-glyceroyl phosphate + NADH + H+ (R01061, EC 1.2.1.12). Catalysed by glyceraldehyde 3-phosphate dehydrogenase (phosphorylating): TEQUI_0351.
D-Glyceraldehyde 3-phosphate + D-Fructose 6-phosphate <=> D-Erythrose 4-phosphate + D-Xylulose 5-phosphate. D-Fructose 6-phosphate + D-Glyceraldehyde 3-phosphate <=> D-Erythrose 4-phosphate + D-Xylulose 5-phosphate (R01067, EC 2.2.1.1). Catalysed by transketolase: TEQUI_0352.
D-Glyceraldehyde 3-phosphate + Sedoheptulose 7-phosphate <=> D-Xylulose 5-phosphate + D-Ribose 5-phosphate. Sedoheptulose 7-phosphate + D-Glyceraldehyde 3-phosphate <=> D-Ribose 5-phosphate + D-Xylulose 5-phosphate (R01641, EC 2.2.1.1). Catalysed by transketolase: TEQUI_0352.
D-Ribose 5-phosphate <=> 5-Phospho-alpha-D-ribose 1-diphosphate. ATP + D-Ribose 5-phosphate <=> AMP + 5-Phospho-alpha-D-ribose 1-diphosphate (R01049, EC 2.7.6.1). Catalysed by ribose-phosphate pyrophosphokinase: TEQUI_0949.
D-Ribose 5-phosphate <=> D-Ribulose 5-phosphate (R01056, EC 5.3.1.6). Catalysed by ribose 5-phosphate isomerase A: TEQUI_1331.
D-Fructose 6-phosphate <=> D-Fructose 1,6-bisphosphate. D-Fructose 1,6-bisphosphate + H2O <=> D-Fructose 6-phosphate + Orthophosphate (R00762, EC 3.1.3.11). Catalysed by fructose-1,6-bisphosphatase I: TEQUI_1137.
2-Oxoadipate <=> Glutaryl-CoA. 2-Oxoadipate + CoA + NAD+ <=> Glutaryl-CoA + CO2 + NADH + H+ (R01933, EC 1.2.1.-). Catalysed by dihydrolipoyl dehydrogenase: TEQUI_1311, TEQUI_1389; 2-oxoglutarate dehydrogenase E2 component (dihydrolipoamide succinyltransferase): TEQUI_1310.
L-Arginine <=> Urea + L-Ornithine. L-Arginine + H2O <=> L-Ornithine + Urea (R00551, EC 3.5.3.1). Catalysed by arginase: TEQUI_0603.
L-Arginine <=> Agmatine. L-Arginine <=> Agmatine + CO2 (R00566, EC 4.1.1.19). Catalysed by arginine decarboxylase: TEQUI_0456.
Prephenate <=> 3-(4-Hydroxyphenyl)pyruvate. Prephenate + NAD+ <=> 3-(4-Hydroxyphenyl)pyruvate + CO2 + NADH + H+ (R01728, EC 1.3.1.12). Catalysed by prephenate dehydrogenase: TEQUI_1161.
Isocitrate <=> Oxalosuccinate. Isocitrate + NADP+ <=> Oxalosuccinate + NADPH + H+ (R01899, EC 1.1.1.42). Catalysed by isocitrate dehydrogenase: TEQUI_1024.
Oxalosuccinate <=> 2-Oxoglutarate. Oxalosuccinate <=> 2-Oxoglutarate + CO2 (R00268, EC 1.1.1.42). Catalysed by isocitrate dehydrogenase: TEQUI_1024.
(S)-Malate <=> Fumarate. (S)-Malate <=> Fumarate + H2O (R01082, EC 4.2.1.2). Catalysed by fumarate hydratase, class I: TEQUI_1028.
D-Glucose 1-phosphate <=> alpha-D-Glucose 6-phosphate (R00959, EC 5.4.2.2). Catalysed by phosphomannomutase / phosphoglucomutase: TEQUI_0943.
alpha-D-Glucose 6-phosphate <=> beta-D-Glucose 6-phosphate (R02739, EC 5.3.1.9). Catalysed by glucose-6-phosphate isomerase: TEQUI_0262.
alpha-D-Glucose 6-phosphate <=> beta-D-Fructose 6-phosphate (R02740, EC 5.3.1.9). Catalysed by glucose-6-phosphate isomerase: TEQUI_0262.
alpha-D-Glucose 6-phosphate <=> D-Fructose 6-phosphate (R13199, EC 5.3.1.9). Catalysed by glucose-6-phosphate isomerase: TEQUI_0262.
D-Glucose 1-phosphate <=> D-Glucose 6-phosphate (R08639, EC 5.4.2.2). Catalysed by phosphomannomutase / phosphoglucomutase: TEQUI_0943.
D-Glucose 6-phosphate <=> D-Fructose 6-phosphate (R00771, EC 5.3.1.9). Catalysed by glucose-6-phosphate isomerase: TEQUI_0262.
1D-myo-Inositol 3-phosphate <=> myo-Inositol. 1D-myo-Inositol 3-phosphate + H2O <=> myo-Inositol + Orthophosphate (R01187, EC 3.1.3.25). Catalysed by myo-inositol-1(or 4)-monophosphatase: TEQUI_1193.
L-Homoserine <=> O-Succinyl-L-homoserine. Succinyl-CoA + L-Homoserine <=> CoA + O-Succinyl-L-homoserine (R01777, EC 2.3.1.46). Catalysed by homoserine O-acetyltransferase/O-succinyltransferase: TEQUI_0452.
Succinate <=> Succinyl-CoA. ATP + Succinate + CoA <=> ADP + Orthophosphate + Succinyl-CoA (R00405, EC 6.2.1.5). Catalysed by succinyl-CoA synthetase alpha subunit: TEQUI_1545; succinyl-CoA synthetase beta subunit: TEQUI_1546.
Succinate <=> Fumarate. Quinone + Succinate <=> Hydroquinone + Fumarate (R02164, EC 1.3.5.1). Catalysed by succinate dehydrogenase flavoprotein subunit: TEQUI_1587; succinate dehydrogenase iron-sulfur subunit: TEQUI_1586; succinate dehydrogenase cytochrome b subunit: TEQUI_1589; succinate dehydrogenase membrane anchor subunit: TEQUI_1588.
Succinate <=> Succinyl-CoA. Succinyl-CoA + Acetate <=> Acetyl-CoA + Succinate (R10343, EC 2.8.3.18). Catalysed by succinyl-CoA:acetate CoA-transferase: TEQUI_0450.
L-Threonine <=> 2-Oxobutanoate. L-Threonine <=> 2-Oxobutanoate + Ammonia (R00996, EC 4.3.1.19). Catalysed by threonine dehydratase: TEQUI_0858.
Fe-coproporphyrin III <=> Coproporphyrin III. Fe-coproporphyrin III + 2 H+ <=> Coproporphyrin III + Fe2+ (R11329, EC 4.99.1.9). Catalysed by protoporphyrin/coproporphyrin ferrochelatase: TEQUI_0212.
Aminofructose 6-phosphate <=> Iminoerythrose 4-phosphate. Aminofructose 6-phosphate + D-Ribose 5-phosphate <=> Iminoerythrose 4-phosphate + Sedoheptulose 7-phosphate (R06590, EC 2.2.1.1). Catalysed by transketolase: TEQUI_0352.
AMP <=> ADP. ATP + AMP <=> 2 ADP (R00127, EC 2.7.4.3). Catalysed by adenylate kinase: TEQUI_1370.
IMP <=> 1-(5'-Phosphoribosyl)-5-formamido-4-imidazolecarboxamide. IMP + H2O <=> 1-(5'-Phosphoribosyl)-5-formamido-4-imidazolecarboxamide (R01127, EC 3.5.4.10). Catalysed by phosphoribosylaminoimidazolecarboxamide formyltransferase / IMP cyclohydrolase: TEQUI_0277.
IMP <=> Xanthosine 5'-phosphate. IMP + NAD+ + H2O <=> Xanthosine 5'-phosphate + NADH + H+ (R01130, EC 1.1.1.205). Catalysed by IMP dehydrogenase: TEQUI_1278.
Xanthosine 5'-phosphate <=> Xanthosine. Xanthosine 5'-phosphate + H2O <=> Xanthosine + Orthophosphate (R02719, EC 3.1.3.5). Catalysed by 5'/3'-nucleotidase: TEQUI_1554.
L-Asparagine <=> L-Aspartate. L-Asparagine + H2O <=> L-Aspartate + Ammonia (R00485, EC 3.5.1.1). Catalysed by L-asparaginase: TEQUI_0869; L-asparaginase / beta-aspartyl-peptidase: TEQUI_0381.
L-Asparagine <=> L-Aspartate. ATP + L-Aspartate + L-Glutamine + H2O <=> AMP + Diphosphate + L-Asparagine + L-Glutamate (R00578, EC 6.3.5.4). Catalysed by asparagine synthase (glutamine-hydrolysing): TEQUI_1015.
Ethanol <=> Acetaldehyde. Ethanol + NAD+ <=> Acetaldehyde + NADH + H+ (R00754, EC 1.1.1.1). Catalysed by alcohol / (R,R)-butanediol / aldehyde dehydrogenase: TEQUI_0896.
5-Phosphoribosylamine <=> 5-Phospho-alpha-D-ribose 1-diphosphate. 5-Phosphoribosylamine + Diphosphate + L-Glutamate <=> L-Glutamine + 5-Phospho-alpha-D-ribose 1-diphosphate + H2O (R01072, EC 2.4.2.14). Catalysed by amidophosphoribosyltransferase: TEQUI_1394.
Butanoyl-CoA <=> Crotonoyl-CoA. Butanoyl-CoA + FAD <=> FADH2 + Crotonoyl-CoA (R01175, EC 1.3.8.7). Catalysed by acyl-CoA dehydrogenase: TEQUI_0592.
Apo-[acyl-carrier protein] <=> Acyl-carrier protein. CoA + Apo-[acyl-carrier protein] <=> Adenosine 3',5'-bisphosphate + Acyl-carrier protein (R01625, EC 2.7.8.7). Catalysed by holo-[acyl-carrier protein] synthase: TEQUI_1498.
N-Acetylornithine <=> N-Acetyl-L-glutamate 5-semialdehyde. N-Acetylornithine + 2-Oxoglutarate <=> N-Acetyl-L-glutamate 5-semialdehyde + L-Glutamate (R02283, EC 2.6.1.11). Catalysed by acetylornithine/N-succinyldiaminopimelate aminotransferase: TEQUI_0599.
(R,R)-Butane-2,3-diol <=> (R)-Acetoin. (R,R)-Butane-2,3-diol + NAD+ <=> (R)-Acetoin + NADH + H+ (R02946, EC 1.1.1.4). Catalysed by alcohol / (R,R)-butanediol / aldehyde dehydrogenase: TEQUI_0896.
(S)-2-Methylbutanoyl-CoA <=> 2-Methylbut-2-enoyl-CoA. (S)-2-Methylbutanoyl-CoA + Acceptor <=> 2-Methylbut-2-enoyl-CoA + Reduced acceptor (R03172, EC 1.3.8.7). Catalysed by acyl-CoA dehydrogenase: TEQUI_0592.
5-Phosphoribosylamine <=> 5'-Phosphoribosylglycinamide. ATP + 5-Phosphoribosylamine + Glycine <=> ADP + Orthophosphate + 5'-Phosphoribosylglycinamide (R04144, EC 6.3.4.13). Catalysed by phosphoribosylamine---glycine ligase: TEQUI_1133.
5'-Phosphoribosylglycinamide <=> 5'-Phosphoribosyl-N-formylglycinamide. 10-Formyltetrahydrofolate + 5'-Phosphoribosylglycinamide <=> Tetrahydrofolate + 5'-Phosphoribosyl-N-formylglycinamide (R04325, EC 2.1.2.2). Catalysed by phosphoribosylglycinamide formyltransferase 1: TEQUI_0050.
5'-Phosphoribosyl-N-formylglycinamide <=> 2-(Formamido)-N1-(5'-phosphoribosyl)acetamidine. ATP + 5'-Phosphoribosyl-N-formylglycinamide + L-Glutamine + H2O <=> ADP + Orthophosphate + 2-(Formamido)-N1-(5'-phosphoribosyl)acetamidine + L-Glutamate (R04463, EC 6.3.5.3). Catalysed by phosphoribosylformylglycinamidine synthase: TEQUI_1277.
2-(Formamido)-N1-(5'-phosphoribosyl)acetamidine <=> Aminoimidazole ribotide. ATP + 2-(Formamido)-N1-(5'-phosphoribosyl)acetamidine <=> ADP + Orthophosphate + Aminoimidazole ribotide (R04208, EC 6.3.3.1). Catalysed by phosphoribosylformylglycinamidine cyclo-ligase: TEQUI_0256.
Aminoimidazole ribotide <=> 5-Carboxyamino-1-(5-phospho-D-ribosyl)imidazole. ATP + Aminoimidazole ribotide + HCO3- <=> ADP + Orthophosphate + 5-Carboxyamino-1-(5-phospho-D-ribosyl)imidazole (R07404, EC 6.3.4.18). Catalysed by 5-(carboxyamino)imidazole ribonucleotide synthase: TEQUI_0345.
5-Carboxyamino-1-(5-phospho-D-ribosyl)imidazole <=> 1-(5-Phospho-D-ribosyl)-5-amino-4-imidazolecarboxylate (R07405, EC 5.4.99.18). Catalysed by 5-(carboxyamino)imidazole ribonucleotide mutase: TEQUI_0346.
1-(5-Phospho-D-ribosyl)-5-amino-4-imidazolecarboxylate <=> 1-(5'-Phosphoribosyl)-5-amino-4-(N-succinocarboxamide)-imidazole. ATP + 1-(5-Phospho-D-ribosyl)-5-amino-4-imidazolecarboxylate + L-Aspartate <=> ADP + Orthophosphate + 1-(5'-Phosphoribosyl)-5-amino-4-(N-succinocarboxamide)-imidazole (R04591, EC 6.3.2.6). Catalysed by phosphoribosylaminoimidazole-succinocarboxamide synthase: TEQUI_0347.
1-(5'-Phosphoribosyl)-5-amino-4-(N-succinocarboxamide)-imidazole <=> 1-(5'-Phosphoribosyl)-5-amino-4-imidazolecarboxamide. 1-(5'-Phosphoribosyl)-5-amino-4-(N-succinocarboxamide)-imidazole <=> Fumarate + 1-(5'-Phosphoribosyl)-5-amino-4-imidazolecarboxamide (R04559, EC 4.3.2.2). Catalysed by adenylosuccinate lyase: TEQUI_1141.
1-(5'-Phosphoribosyl)-5-amino-4-imidazolecarboxamide <=> 1-(5'-Phosphoribosyl)-5-formamido-4-imidazolecarboxamide. 10-Formyltetrahydrofolate + 1-(5'-Phosphoribosyl)-5-amino-4-imidazolecarboxamide <=> Tetrahydrofolate + 1-(5'-Phosphoribosyl)-5-formamido-4-imidazolecarboxamide (R04560, EC 2.1.2.3). Catalysed by phosphoribosylaminoimidazolecarboxamide formyltransferase / IMP cyclohydrolase: TEQUI_0277.
2-Octaprenyl-6-methoxy-1,4-benzoquinone <=> 2-Octaprenyl-3-methyl-6-methoxy-1,4-benzoquinone. 2-Octaprenyl-6-methoxy-1,4-benzoquinone + S-Adenosyl-L-methionine <=> 2-Octaprenyl-3-methyl-6-methoxy-1,4-benzoquinone + S-Adenosyl-L-homocysteine (R04990). Catalysed by demethylmenaquinone methyltransferase / 2-methoxy-6-polyprenyl-1,4-benzoquinol methylase: TEQUI_0861.
2-Octaprenyl-3-methyl-5-hydroxy-6-methoxy-1,4-benzoquinone <=> Ubiquinone-8. 2-Octaprenyl-3-methyl-5-hydroxy-6-methoxy-1,4-benzoquinone + S-Adenosyl-L-methionine <=> Ubiquinone-8 + S-Adenosyl-L-homocysteine (R05614, EC 2.1.1.64). Catalysed by 2-polyprenyl-6-hydroxyphenyl methylase / 3-demethylubiquinone-9 3-methyltransferase: TEQUI_1156.
UDP-glucose <=> D-Glucose 1-phosphate. UTP + D-Glucose 1-phosphate <=> Diphosphate + UDP-glucose (R00289, EC 2.7.7.9). Catalysed by UTP--glucose-1-phosphate uridylyltransferase: TEQUI_0261.
Prephytoene diphosphate <=> all-trans-Phytoene + Diphosphate (R07270, EC 2.5.1.32). Catalysed by 15-cis-phytoene synthase: TEQUI_1324.
Enzyme N6-(dihydrolipoyl)lysine + NAD+ <=> Enzyme N6-(lipoyl)lysine + NADH + H+ (R07618, EC 1.8.1.4). Catalysed by dihydrolipoyl dehydrogenase: TEQUI_1311, TEQUI_1389.

Other genes on the map
TEQUI_1096: Phosphate:acyl-ACP acyltransferase PlsX [K03621; EC 2.3.1.274]

Name of this pathway: Biosynthesis of secondary metabolites - Taylorella equigenitalis MCE9
KEGG pathway teq01110

Modules complete in this genome
Cysteine biosynthesis, serine => cysteine (M00021)
Phenylalanine biosynthesis, chorismate => phenylpyruvate => phenylalanine (M00024)
Threonine biosynthesis, aspartate => homoserine => threonine (M00018)
Heme biosynthesis, plants and bacteria, glutamate => heme (M00121)
Leucine biosynthesis, 2-oxoisovalerate => 2-oxoisocaproate (M00432)
